One subsystem of AGORA2 Escherichia coli KTE122, a genome-scale metabolic model of Escherichia coli KTE122, version 2.01: 26 reactions and 40 genes.

1. aconitase (half-reaction A, Citrate hydro-lyase), EC 4.2.1.3
   Citrate ⇌ cis-Aconitate + H2O  (cytosol)
   Genes: WIK_RS09155 or (WIK_RS13770 and WIK_RS13770)

2. aconitase (half-reaction B, Isocitrate hydro-lyase), EC 4.2.1.3
   cis-Aconitate + H2O ⇌ Isocitrate  (cytosol)
   Genes: WIK_RS09155 or (WIK_RS13770 and WIK_RS13770)

3. isocitrate dehydrogenase NAD irreversible
   Isocitrate + NAD+ → 2-Oxoglutarate + CO2 + NADH  (cytosol)

4. 2-oxoglutarate dehydrogenase, EC 1.2.4.2
   2-Oxoglutarate + H+ + Thiamine diphosphate → 3-Carboxy-1-hydroxypropyl-ThPP + CO2  (cytosol)
   Genes: 1169380.3.184_13.peg or 1169380.3.889_11.peg or 1169380.3.890_12.peg

5. 3-Carboxy-1-hydroxypropyl-ThPP:lipoamide, EC 1.2.4.2
   3-Carboxy-1-hydroxypropyl-ThPP + lipoamide ⇌ S-Succinyldihydrolipoamide + Thiamine diphosphate  (cytosol)
   Genes: 1169380.3.184_13.peg or 1169380.3.889_11.peg or 1169380.3.890_12.peg

6. Isocitrate Dehydrogenase (NADP), EC 1.1.1.42
   Isocitrate + NADP+ → 2-Oxoglutarate + CO2 + NADPH  (cytosol)
   Genes: 1169380.3.1373_7.peg or 1169380.3.1381_7.peg

7. Isocitrate lyase, EC 4.1.3.1
   Isocitrate → glyoxylate + Succinate  (cytosol)
   Genes: 1169380.3.4513_41.peg

8. succinate dehydrogenase
   FAD + Succinate → FADH2 + Fumarate  (cytosol)

9. fumarate reductase, EC 1.3.99.1
   Fumarate + Menaquinol 8 → Menaquinone 8 + Succinate  (cytosol)
   Genes: 1169380.3.4662_26.peg or 1169380.3.4663_24.peg

10. Malate dehydrogenase (menaquinone 8 as acceptor), EC 1.1.5.4
   L-malate + Menaquinone 8 → Menaquinol 8 + Oxaloacetate  (cytosol)
   Genes: 1169380.3.2663_40.peg

11. Malate Dehydrogenase, EC 1.1.1.299, 1.1.1.37
   L-malate + NAD+ ⇌ H+ + NADH + Oxaloacetate  (cytosol)
   Genes: 1169380.3.1028_38.peg or 1169380.3.3748_38.peg

12. ITP oxaloacetate carboxy lyase adding ITP phosphoenolpyruvate forming, irreversible
   ITP(3-) + Oxaloacetate → CO2 + IDP(3-) + Phosphoenolpyruvate  (cytosol)
   Genes: WP_000050153.1 or WIK_RS11530

13. Oxaloacetate synthase, reversible, EC 2.3.3.1, 2.3.3.3, 4.1.3.7
   Citrate + CoA + H+ ⇌ Acetyl-CoA + H2O + Oxaloacetate  (cytosol)
   Genes: 1169380.3.883.peg

14. phosphoenolpyruvate carboxykinase, EC 4.1.1.49
   ATP + Oxaloacetate → ADP + CO2 + Phosphoenolpyruvate  (cytosol)
   Genes: WIK_RS01275

15. succinate dehydrogenase (irreversible) (menaquinone8)
   Menaquinone 8 + Succinate → Fumarate + Menaquinol 8  (cytosol)
   Genes: 1169380.3.885_29.peg or 1169380.3.886_33.peg

16. fumarate reductase, EC 1.3.99.1
   2-Demethylmenaquinol 8 + Fumarate → 2-Demethylmenaquinone 8 + Succinate  (cytosol)
   Genes: 1169380.3.4662_26.peg or 1169380.3.4663_24.peg

17. succinate dehydrogenase (irreversible), EC 1.3.5.2
   Ubiquinone-8 + Succinate → Fumarate + Ubiquinol-8  (cytosol)
   Genes: 1169380.3.885_29.peg or 1169380.3.886_33.peg

18. fumarate reductase, EC 1.3.99.1
   Fumarate + Ubiquinol-8 → Ubiquinone-8 + Succinate  (cytosol)

19. succinyl-CoA synthetase (ADP-forming), EC 6.2.1.5
   ATP + CoA + Succinate ⇌ ADP + phosphate + Succinyl-CoA  (cytosol)
   Genes: 1169380.3.891_21.peg or 1169380.3.892_20.peg

20. succinyl-CoA:enzyme N6-(dihydrolipoyl)lysine S-succinyltransferase, irreversible
   dihydrolipoamide + Succinyl-CoA → S-Succinyldihydrolipoamide + CoA  (cytosol)
   Genes: 1169380.3.184_13.peg or 1169380.3.889_11.peg or 1169380.3.890_12.peg

21. Fumarase, EC 4.2.1.2
   Fumarate + H2O ⇌ L-malate  (cytosol)
   Genes: 1169380.3.1906_36.peg or 1169380.3.1955_34.peg or 1169380.3.4629_35.peg or 1169380.3.4648_36.peg or 1169380.3.896_37.peg

22. (S)-Malate:FAD oxidoreductase, irreversible
   FAD + L-malate → FADH2 + Oxaloacetate  (cytosol)
   Genes: WP_000758076.1 or WIK_RS07310

23. Malate dehydrogenase (ubiquinone 8 as acceptor), EC 1.1.5.4
   L-malate + Ubiquinone-8 → Oxaloacetate + Ubiquinol-8  (cytosol)
   Genes: 1169380.3.2663_40.peg

24. malic enzyme (NAD), EC 1.1.1.38
   L-malate + NAD+ → CO2 + NADH + Pyruvate  (cytosol)
   Genes: WP_000433464.1 or WIK_RS12795

25. Citrate Lyase, EC 4.1.3.6
   Citrate → Acetate + Oxaloacetate  (cytosol)
   Genes: WIK_RS17280 or WIK_RS17285 or WIK_RS17275

26. succinate dehyrdogenase, EC 1.3.99.1
   FADH2 + Ubiquinone-8 ⇌ FAD + Ubiquinol-8  (cytosol)
   Genes: ((WIK_RS16805 or WIK_RS21040) and (WIK_RS21035 or WIK_RS16810 or WP_000775539.1)) or WIK_RS16820 or WIK_RS16815

Genes: 1169380.3.184_13.peg, 1169380.3.889_11.peg, 1169380.3.890_12.peg, WIK_RS09155, WIK_RS13770, WIK_RS17280, WIK_RS17285, WIK_RS17275, 1169380.3.4662_26.peg, 1169380.3.4663_24.peg, 1169380.3.1906_36.peg, 1169380.3.1955_34.peg, 1169380.3.4629_35.peg, 1169380.3.4648_36.peg, 1169380.3.896_37.peg, 1169380.3.1373_7.peg, 1169380.3.1381_7.peg, 1169380.3.4513_41.peg, WP_000758076.1, WIK_RS07310, 1169380.3.1028_38.peg, 1169380.3.3748_38.peg, 1169380.3.2663_40.peg, WP_000433464.1, WIK_RS12795, WP_000050153.1, WIK_RS11530, 1169380.3.883.peg, WIK_RS01275, WIK_RS16805, WIK_RS21040, WIK_RS21035, WIK_RS16810, WP_000775539.1, WIK_RS16820, WIK_RS16815, 1169380.3.885_29.peg, 1169380.3.886_33.peg, 1169380.3.891_21.peg, 1169380.3.892_20.peg

Subsystem: Citric acid cycle